Transport, ABC system in an organism or community that the file does not name
Subsystem of 638_or_mb1_mdr_rdr_dp_mb2_lib_bz_fix (JorgeAEP/JorgeEspejel_MasterThesis), a genome-scale metabolic model of an organism or community that the file does not name. It holds 19 reactions and 5 genes.
The model file names no subsystems; reactions are grouped by the subsystem or pathway that their identifiers have in BiGG, VMH, KEGG or MetaCyc, so a group may be only a fragment of its pathway.

reaction | equation | compartment | EC | gene rule | PMID
GABA transport via ABC system  periplasm | 4-Aminobutanoate [periplasm] + ATP [cytosol] + H2O [cytosol] → 4-Aminobutanoate [cytosol] + ADP [cytosol] + H+ [cytosol] + Phosphate [cytosol] | several | - | PIEJJB_03733 | -
L Alaninylglutamate  LalaLglu  transport via ABC system  periplasm | L-alanine-L-glutamate [periplasm] + ATP [cytosol] + H2O [cytosol] → L-alanine-L-glutamate [cytosol] + ADP [cytosol] + H+ [cytosol] + Phosphate [cytosol] | several | - | PIEJJB_00561 and PIEJJB_00562 | -
L Alaninylhistidine  Ala His  transport via ABC system  periplasm | L alaninylhistidine [periplasm] + ATP [cytosol] + H2O [cytosol] → ADP [cytosol] + L alaninylhistidine [cytosol] + H+ [cytosol] + Phosphate [cytosol] | several | - | PIEJJB_00561 and PIEJJB_00562 | -
L Alaninylleucine  Ala Leu  transport via ABC system  periplasm | L alaninylleucine [periplasm] + ATP [cytosol] + H2O [cytosol] → ADP [cytosol] + L alaninylleucine [cytosol] + H+ [cytosol] + Phosphate [cytosol] | several | - | PIEJJB_00561 and PIEJJB_00562 | -
L Alaninylthreonine  Ala thr  transport via ABC system  periplasm | L alaninylthreonine [periplasm] + ATP [cytosol] + H2O [cytosol] → ADP [cytosol] + L alaninylthreonine [cytosol] + H+ [cytosol] + Phosphate [cytosol] | several | - | PIEJJB_00561 and PIEJJB_00562 | -
L Alaninyltryptophan  Ala Trp  transport via ABC system  periplasm | L alaninyltryptophan [periplasm] + ATP [cytosol] + H2O [cytosol] → ADP [cytosol] + L alaninyltryptophan [cytosol] + H+ [cytosol] + Phosphate [cytosol] | several | - | PIEJJB_00561 and PIEJJB_00562 | -
Carnosine transport via ABC system  periplasm | ATP [cytosol] + L-Carnosine [periplasm] + H2O [cytosol] → ADP [cytosol] + L-Carnosine [cytosol] + H+ [cytosol] + Phosphate [cytosol] | several | - | PIEJJB_00561 and PIEJJB_00562 | -
L Glycinylglutamine  Gly Gln  transport via ABC system  periplasm | ATP [cytosol] + L glycinylglutamine [periplasm] + H2O [cytosol] → ADP [cytosol] + L glycinylglutamine [cytosol] + H+ [cytosol] + Phosphate [cytosol] | several | - | PIEJJB_00561 and PIEJJB_00562 | -
L Glycinylglutamate  Gly Glu  transport via ABC system  periplasm | ATP [cytosol] + L glycinylglutamate [periplasm] + H2O [cytosol] → ADP [cytosol] + L glycinylglutamate [cytosol] + H+ [cytosol] + Phosphate [cytosol] | several | - | PIEJJB_00561 and PIEJJB_00562 | -
L Glycinilglycine  Gly Gly  transport via ABC system  periplasm | ATP [cytosol] + Glycylglycine [periplasm] + H2O [cytosol] → ADP [cytosol] + Glycylglycine [cytosol] + H+ [cytosol] + Phosphate [cytosol] | several | - | PIEJJB_00561 and PIEJJB_00562 | -
L Glycinylmethionine  Gly Met  transport via ABC system  periplasm | ATP [cytosol] + L Glycinylmethionine [periplasm] + H2O [cytosol] → ADP [cytosol] + L Glycinylmethionine [cytosol] + H+ [cytosol] + Phosphate [cytosol] | several | - | PIEJJB_00561 and PIEJJB_00562 | -
L Glycinilphenylalanin  Gly Phe  transport via ABC system  periplasm | ATP [cytosol] + Glycylphenylalanine [periplasm] + H2O [cytosol] → ADP [cytosol] + Glycylphenylalanine [cytosol] + H+ [cytosol] + Phosphate [cytosol] | several | - | PIEJJB_00561 and PIEJJB_00562 | -
L Glycinylserine  Gly Ser  transport via ABC system  periplasm | ATP [cytosol] + L glycinylserine [periplasm] + H2O [cytosol] → ADP [cytosol] + L glycinylserine [cytosol] + H+ [cytosol] + Phosphate [cytosol] | several | - | PIEJJB_00561 and PIEJJB_00562 | -
L Histidinylglycine  His Gly  transport via ABC system  periplasm | ATP [cytosol] + H2O [cytosol] + L histidinylglycine [periplasm] → ADP [cytosol] + H+ [cytosol] + L histidinylglycine [cytosol] + Phosphate [cytosol] | several | - | PIEJJB_00561 and PIEJJB_00562 | -
L Histidinylhistidine  His His  transport via ABC system  periplasm | ATP [cytosol] + H2O [cytosol] + L histidinylhistidine [periplasm] → ADP [cytosol] + H+ [cytosol] + L histidinylhistidine [cytosol] + Phosphate [cytosol] | several | - | PIEJJB_00561 and PIEJJB_00562 | -
L leucylleucine  leuleu  transport via ABC system  periplasm | ATP [cytosol] + H2O [cytosol] + Leucylleucine [periplasm] → ADP [cytosol] + H+ [cytosol] + Leucylleucine [cytosol] + Phosphate [cytosol] | several | - | PIEJJB_00561 and PIEJJB_00562 | -
Phenylacetaldehyde transport via ABC system  periplasm | ATP [cytosol] + H2O [cytosol] + Phenylacetaldehyde [periplasm] → ADP [cytosol] + H+ [cytosol] + Phenylacetaldehyde [cytosol] + Phosphate [cytosol] | several | - | PIEJJB_00466 | -
Phenyl ethylamine transport via ABC system  periplasm | ATP [cytosol] + H2O [cytosol] + Phenethylamine [periplasm] → ADP [cytosol] + H+ [cytosol] + Phenethylamine [cytosol] + Phosphate [cytosol] | several | - | PIEJJB_00466 | -
Urea transport via ABC system (periplasm) | ATP [cytosol] + H2O [cytosol] + Urea [periplasm] → ADP [cytosol] + H+ [cytosol] + Phosphate [cytosol] + Urea [cytosol] | several | - | PIEJJB_02124 | -